A KEGG organism pathway
Organism: Corynebacterium diphtheriae HC01 (Prokaryotes > Bacteria > Actinomycetota > Corynebacterium)
The steps and any description are KEGG's general ones. This genome's genes are matched to them by orthology.

Reaction sequence 1 (genes listed for only part of it)
1) GTP => Formamidopyrimidine nucleoside triphosphate. GTP + H2O <=> Formamidopyrimidine nucleoside triphosphate (R00428, EC 3.5.4.16). Catalysed by GTP cyclohydrolase IA: folE (CDHC01_1898).
2) Formamidopyrimidine nucleoside triphosphate => 2,5-Diaminopyrimidine nucleoside triphosphate. Formamidopyrimidine nucleoside triphosphate + H2O <=> 2,5-Diaminopyrimidine nucleoside triphosphate + Formate (R05046, EC 3.5.4.16). Catalysed by GTP cyclohydrolase IA: folE.
3) 2,5-Diaminopyrimidine nucleoside triphosphate <=> 2,5-Diamino-6-(5'-triphosphoryl-3',4'-trihydroxy-2'-oxopentyl)-amino-4-oxopyrimidine (R05048, EC 3.5.4.16). Catalysed by GTP cyclohydrolase IA: folE.
4) 2,5-Diamino-6-(5'-triphosphoryl-3',4'-trihydroxy-2'-oxopentyl)-amino-4-oxopyrimidine => 7,8-Dihydroneopterin 3'-triphosphate. 7,8-Dihydroneopterin 3'-triphosphate + H2O <=> 2,5-Diamino-6-(5'-triphosphoryl-3',4'-trihydroxy-2'-oxopentyl)-amino-4-oxopyrimidine (R04639, EC 3.5.4.16). Catalysed by GTP cyclohydrolase IA: folE.
5) 7,8-Dihydroneopterin 3'-triphosphate => Dihydroneopterin phosphate. Reaction R04638. No gene is listed for this step.
6) Dihydroneopterin phosphate => 7,8-Dihydroneopterin. Reaction R04621. No gene is listed for this step.
7) 7,8-Dihydroneopterin => 6-(Hydroxymethyl)-7,8-dihydropterin. 7,8-Dihydroneopterin <=> Glycolaldehyde + 6-(Hydroxymethyl)-7,8-dihydropterin (R03504, EC 4.1.2.25). Catalysed by 7,8-dihydroneopterin aldolase/epimerase/oxygenase: folX (CDHC01_1894).
8) 6-(Hydroxymethyl)-7,8-dihydropterin => 6-Hydroxymethyl-7,8-dihydropterin diphosphate. ATP + 6-(Hydroxymethyl)-7,8-dihydropterin <=> AMP + 6-Hydroxymethyl-7,8-dihydropterin diphosphate (R03503, EC 2.7.6.3). Catalysed by 2-amino-4-hydroxy-6-hydroxymethyldihydropteridine diphosphokinase: folK (CDHC01_1893).
9) From the product of step 7: 6-(Hydroxymethyl)-7,8-dihydropterin => Dihydropteroate. 6-(Hydroxymethyl)-7,8-dihydropterin + 4-Aminobenzoate <=> Dihydropteroate + H2O (R03066, EC 2.5.1.15). Catalysed by dihydropteroate synthase: CDHC01_1895.
10) From the product of step 8: 6-Hydroxymethyl-7,8-dihydropterin diphosphate => Dihydropteroate. 6-Hydroxymethyl-7,8-dihydropterin diphosphate + 4-Aminobenzoate <=> Diphosphate + Dihydropteroate (R03067, EC 2.5.1.15). Catalysed by dihydropteroate synthase: CDHC01_1895.
11) Dihydropteroate => Dihydrofolate. ATP + Dihydropteroate + L-Glutamate <=> ADP + Orthophosphate + Dihydrofolate (R02237, EC 6.3.2.12, 6.3.2.17). Catalysed by dihydrofolate synthase / folylpolyglutamate synthase: folC (CDHC01_1719).
12) Dihydrofolate <=> Tetrahydrofolate. Tetrahydrofolate + NAD+ <=> Dihydrofolate + NADH + H+ (R00936, EC 1.5.1.3). Catalysed by dihydrofolate reductase: CDHC01_0737. Alternatively: Tetrahydrofolate + NADP+ <=> Dihydrofolate + NADPH + H+ (R00939, EC 1.5.1.3). Catalysed by dihydrofolate reductase: CDHC01_0737.

Further reactions
- GTP => 2,5-Diamino-6-(5-phospho-D-ribosylamino)pyrimidin-4(3H)-one. GTP + 4 H2O <=> Formate + 2,5-Diamino-6-(5-phospho-D-ribosylamino)pyrimidin-4(3H)-one + 2 Orthophosphate (R00425, EC 3.5.4.25). Catalysed by 3,4-dihydroxy 2-butanone 4-phosphate synthase / GTP cyclohydrolase II: ribA (CDHC01_1245).
- GTP => (8S)-3',8-Cyclo-7,8-dihydroguanosine 5'-triphosphate. GTP + S-Adenosyl-L-methionine + Reduced acceptor <=> (8S)-3',8-Cyclo-7,8-dihydroguanosine 5'-triphosphate + 5'-Deoxyadenosine + L-Methionine + Acceptor (R09394, EC 4.1.99.22). Catalysed by GTP 3',8-cyclase: moaA (CDHC01_0448).
- (8S)-3',8-Cyclo-7,8-dihydroguanosine 5'-triphosphate => Precursor Z. (8S)-3',8-Cyclo-7,8-dihydroguanosine 5'-triphosphate + H2O <=> Precursor Z + Diphosphate (R11372, EC 4.6.1.17). Catalysed by cyclic pyranopterin monophosphate synthase: moaC (CDHC01_0446).
- 7,8-Dihydroneopterin => 7,8-Dihydroxanthopterin. 7,8-Dihydroneopterin + Oxygen <=> 7,8-Dihydroxanthopterin + Formate + Glycolaldehyde (R11037, EC 1.13.11.81). Catalysed by 7,8-dihydroneopterin aldolase/epimerase/oxygenase: folX.
- 7,8-Dihydroneopterin <=> 7,8-Dihydromonapterin (R11073, EC 5.1.99.8). Catalysed by 7,8-dihydroneopterin aldolase/epimerase/oxygenase: folX.
- Dihydrofolate <=> Folate. Dihydrofolate + NAD+ <=> Folate + NADH + H+ (R02235, EC 1.5.1.3). Catalysed by dihydrofolate reductase: CDHC01_0737.
- Folate => Tetrahydrofolate. Tetrahydrofolate + 2 NAD+ <=> Folate + 2 NADH + 2 H+ (R00937, EC 1.5.1.3). Catalysed by dihydrofolate reductase: CDHC01_0737.
- Tetrahydrofolate <=> THF-L-glutamate. ATP + Tetrahydrofolate + L-Glutamate <=> ADP + Orthophosphate + THF-L-glutamate (R00942, EC 6.3.2.17). Catalysed by dihydrofolate synthase / folylpolyglutamate synthase: folC.
- Folate => Tetrahydrofolate. Tetrahydrofolate + 2 NADP+ <=> Folate + 2 NADPH + 2 H+ (R00940, EC 1.5.1.3). Catalysed by dihydrofolate reductase: CDHC01_0737.
- Dihydrofolate <=> Folate. Dihydrofolate + NADP+ <=> Folate + NADPH + H+ (R02236, EC 1.5.1.3). Catalysed by dihydrofolate reductase: CDHC01_0737.
- 7,8-Dihydrobiopterin => Tetrahydrobiopterin. Tetrahydrobiopterin + NADP+ <=> 7,8-Dihydrobiopterin + NADPH + H+ (R11765, EC 1.5.1.3). Catalysed by dihydrofolate reductase: CDHC01_0737.
- Chorismate => 4-Amino-4-deoxychorismate. Chorismate + L-Glutamine <=> 4-Amino-4-deoxychorismate + L-Glutamate (R01716, EC 2.6.1.85). Catalysed by para-aminobenzoate synthetase: pabB (CDHC01_1724).
- 4-Amino-4-deoxychorismate => 4-Aminobenzoate. 4-Amino-4-deoxychorismate <=> 4-Aminobenzoate + Pyruvate (R05553, EC 4.1.3.38). Catalysed by 4-amino-4-deoxychorismate lyase: CDHC01_1828.
- THF-polyglutamate <=> THF-polyglutamate. ATP + THF-polyglutamate(n) + L-Glutamate <=> ADP + Orthophosphate + THF-polyglutamate(n+1) (R04241, EC 6.3.2.17). Catalysed by dihydrofolate synthase / folylpolyglutamate synthase: folC.

The pathway described above: Folate biosynthesis - Corynebacterium diphtheriae HC01
KEGG pathway cdt00790
Class: Metabolism > Metabolism of cofactors and vitamins
